Clostridium_sp_M62 (aitorres2/Analysis-of-Metabolic-Interactions-in-a-Synthetic-Consortium-Including-Butyrogenic-Gut-Microbes): L-tyrosine degradation I
Organism: an organism or community that the file does not name
3 reactions and 4 genes.

1. L-Tryptophan:2-oxoglutarate aminotransferase (rxn00483_c0), EC 2.6.1.1, 2.6.1.57, 2.6.1.27
   2-Oxoglutarate + L-Tryptophan <-> L-Glutamate + Indolepyruvate  (cytosol)
   Genes: contig_23_4476_5639 or contig_24_126444_125323 or contig_35_18967_17864

2. 5-Hydroxy-L-tryptophan:2-oxoglutarate aminotransferase (rxn01947_c0), EC 2.6.1.1, 2.6.1.57, 2.6.1.27
   2-Oxoglutarate + 5-Hydroxy-L-tryptophan <-> L-Glutamate + 5-Hydroxyindolepyruvate  (cytosol)
   Genes: contig_23_4476_5639 or contig_24_126444_125323 or contig_35_18967_17864

3. 4-fumarylacetoacetate fumarylhydrolase (rxn00993_c0), EC 3.7.1.2
   H2O + Fumarylacetoacetate -> H+ + Fumarate + Acetoacetate  (cytosol)
   Genes: contig_23_5729_6637

Genes: contig_23_4476_5639, contig_24_126444_125323, contig_35_18967_17864, contig_23_5729_6637